Transport in Lactobacillus crispatus
Subsystem of Lactobacillus crispatus strain UMNLC8 (Tjmoutinho/Lactobacillus), a genome-scale metabolic model of Lactobacillus crispatus. It holds 95 reactions and 66 genes.
The model file names no subsystems; reactions are grouped by the subsystem or pathway that their identifiers have in BiGG, VMH, KEGG or MetaCyc, so a group may be only a fragment of its pathway.

1. hydrogenase (ubiquinone-8: 2 protons) (rxn10118_c), EC 1.18.99.1
   2 H+ [cytosol] + H2 [cytosol] + Ubiquinone-8 [cytosol] => 2 H+ [extracellular] + Ubiquinol-8 [cytosol]
   Genes: 47770__SBML_DOTFSBML_DOT__peg_._723

2. L-methionine R-oxide transport via ABC system (rxn05614_c)
   H2O [cytosol] + ATP [cytosol] + L-methionine R-oxide [extracellular] => ADP [cytosol] + Phosphate [cytosol] + H+ [cytosol] + L-methionine R-oxide [cytosol]
   Genes: (47770__SBML_DOTFSBML_DOT__peg_._1994 or 47770__SBML_DOTFSBML_DOT__peg_._640) and 47770__SBML_DOTFSBML_DOT__peg_._638

3. Lead (Pb+2) ABC transporter (rxn10344_c)
   H2O [cytosol] + ATP [cytosol] + Pb [cytosol] => ADP [cytosol] + Phosphate [cytosol] + H+ [cytosol] + Pb [extracellular]
   Genes: 47770__SBML_DOTFSBML_DOT__peg_._1168 or 47770__SBML_DOTFSBML_DOT__peg_._1660 or 47770__SBML_DOTFSBML_DOT__peg_._372

4. glycine transport in/out via proton symport (rxn05582_c), EC 2.A.3.1.-
   Glycine [extracellular] + H+ [extracellular] <=> Glycine [cytosol] + H+ [cytosol]
   Genes: 47770__SBML_DOTFSBML_DOT__peg_._1004 or 47770__SBML_DOTFSBML_DOT__peg_._1005 or 47770__SBML_DOTFSBML_DOT__peg_._1390

5. oligopeptide-transporting ATPase (rxn05542_c), EC 3.6.3.23, 3.A.1.5.-
   H2O [cytosol] + ATP [cytosol] + L-alanylglycine [extracellular] => ADP [cytosol] + Phosphate [cytosol] + H+ [cytosol] + L-alanylglycine [cytosol]
   Genes: (47770__SBML_DOTFSBML_DOT__peg_._1632 or 47770__SBML_DOTFSBML_DOT__peg_._249) or (47770__SBML_DOTFSBML_DOT__peg_._1634 or 47770__SBML_DOTFSBML_DOT__peg_._247) or (47770__SBML_DOTFSBML_DOT__peg_._1633 or 47770__SBML_DOTFSBML_DOT__peg_._250) or (47770__SBML_DOTFSBML_DOT__peg_._1275 or 47770__SBML_DOTFSBML_DOT__peg_._1325 or 47770__SBML_DOTFSBML_DOT__peg_._1637 or 47770__SBML_DOTFSBML_DOT__peg_._182 or 47770__SBML_DOTFSBML_DOT__peg_._183 or 47770__SBML_DOTFSBML_DOT__peg_._1990 or 47770__SBML_DOTFSBML_DOT__peg_._219 or 47770__SBML_DOTFSBML_DOT__peg_._245 or 47770__SBML_DOTFSBML_DOT__peg_._246)

6. Dipeptide transport via ABC system (ala-thr) (rxn05545_c), EC 3.A.1.5.-
   H2O [cytosol] + ATP [cytosol] + ala-L-Thr-L [extracellular] => ADP [cytosol] + Phosphate [cytosol] + H+ [cytosol] + ala-L-Thr-L [cytosol]
   Genes: (47770__SBML_DOTFSBML_DOT__peg_._1632 or 47770__SBML_DOTFSBML_DOT__peg_._249) or (47770__SBML_DOTFSBML_DOT__peg_._1634 or 47770__SBML_DOTFSBML_DOT__peg_._247) or (47770__SBML_DOTFSBML_DOT__peg_._1633 or 47770__SBML_DOTFSBML_DOT__peg_._250) or (47770__SBML_DOTFSBML_DOT__peg_._1275 or 47770__SBML_DOTFSBML_DOT__peg_._1325 or 47770__SBML_DOTFSBML_DOT__peg_._1637 or 47770__SBML_DOTFSBML_DOT__peg_._182 or 47770__SBML_DOTFSBML_DOT__peg_._183 or 47770__SBML_DOTFSBML_DOT__peg_._1990 or 47770__SBML_DOTFSBML_DOT__peg_._219 or 47770__SBML_DOTFSBML_DOT__peg_._245 or 47770__SBML_DOTFSBML_DOT__peg_._246)

7. Dipeptide transport via ABC system (ala-glu) (rxn05541_c), EC 3.A.1.5.-
   H2O [cytosol] + ATP [cytosol] + ala-L-glu-L [extracellular] => ADP [cytosol] + Phosphate [cytosol] + H+ [cytosol] + ala-L-glu-L [cytosol]
   Genes: (47770__SBML_DOTFSBML_DOT__peg_._1632 or 47770__SBML_DOTFSBML_DOT__peg_._249) or (47770__SBML_DOTFSBML_DOT__peg_._1634 or 47770__SBML_DOTFSBML_DOT__peg_._247) or (47770__SBML_DOTFSBML_DOT__peg_._1633 or 47770__SBML_DOTFSBML_DOT__peg_._250) or (47770__SBML_DOTFSBML_DOT__peg_._1275 or 47770__SBML_DOTFSBML_DOT__peg_._1325 or 47770__SBML_DOTFSBML_DOT__peg_._1637 or 47770__SBML_DOTFSBML_DOT__peg_._182 or 47770__SBML_DOTFSBML_DOT__peg_._183 or 47770__SBML_DOTFSBML_DOT__peg_._1990 or 47770__SBML_DOTFSBML_DOT__peg_._219 or 47770__SBML_DOTFSBML_DOT__peg_._245 or 47770__SBML_DOTFSBML_DOT__peg_._246)

8. salicin transport via PEP:Pyr PTS (rxn05647_c)
   Phosphoenolpyruvate [cytosol] + Salicin [extracellular] <=> Pyruvate [cytosol] + Salicin-6P [cytosol]
   Genes: 47770__SBML_DOTFSBML_DOT__peg_._1807 and 47770__SBML_DOTFSBML_DOT__peg_._550 and 47770__SBML_DOTFSBML_DOT__peg_._550 and 47770__SBML_DOTFSBML_DOT__peg_._550

9. D-glucosamine transport via PEP:Pyr PTS (rxn05569_c)
   Phosphoenolpyruvate [cytosol] + GLUM [extracellular] <=> Pyruvate [cytosol] + D-Glucosamine phosphate [cytosol]
   Genes: 47770__SBML_DOTFSBML_DOT__peg_._1807

10. D-fructose transport via PEP:Pyr PTS (rxn05560_c)
   Phosphoenolpyruvate [cytosol] + D-Fructose [extracellular] <=> Pyruvate [cytosol] + D-fructose-1-phosphate [cytosol]
   Genes: 47770__SBML_DOTFSBML_DOT__peg_._1807 and 47770__SBML_DOTFSBML_DOT__peg_._2090 and 47770__SBML_DOTFSBML_DOT__peg_._2090 and 47770__SBML_DOTFSBML_DOT__peg_._2090

11. mannitol transport via PEP:Pyr PTS (rxn05617_c)
   Phosphoenolpyruvate [cytosol] + D-Mannitol [extracellular] <=> Pyruvate [cytosol] + D-mannitol-1-phosphate [cytosol]
   Genes: 47770__SBML_DOTFSBML_DOT__peg_._1385 and 47770__SBML_DOTFSBML_DOT__peg_._1386 and 47770__SBML_DOTFSBML_DOT__peg_._1386 and 47770__SBML_DOTFSBML_DOT__peg_._1807

12. maltose transport via PEP:Pyr PTS (rxn05607_c)
   Phosphoenolpyruvate [cytosol] + Maltose [extracellular] <=> Pyruvate [cytosol] + maltose-6-phosphate [cytosol]
   Genes: 47770__SBML_DOTFSBML_DOT__peg_._1807

13. sucrose transport via PEP:Pyr PTS (rxn05655_c)
   Phosphoenolpyruvate [cytosol] + Sucrose [extracellular] <=> Pyruvate [cytosol] + 6-Phosphosucrose [cytosol]
   Genes: 47770__SBML_DOTFSBML_DOT__peg_._143 and 47770__SBML_DOTFSBML_DOT__peg_._143 and 47770__SBML_DOTFSBML_DOT__peg_._1807

14. Galactitol transport via PEP:Pyr PTS (rxn05567_c)
   Phosphoenolpyruvate [cytosol] + Dulcose [extracellular] <=> Pyruvate [cytosol] + Galactitol 1-phosphate [cytosol]
   Genes: 47770__SBML_DOTFSBML_DOT__peg_._1807

15. N-Acetyl-D-glucosamine transport via PEP:Pyr PTS (rxn05485_c)
   Phosphoenolpyruvate [cytosol] + N-Acetyl-D-glucosamine [extracellular] <=> Pyruvate [cytosol] + N-Acetyl-D-glucosamine 6-phosphate [cytosol]
   Genes: 47770__SBML_DOTFSBML_DOT__peg_._1807

16. arbutin transport via PEP:Pyr PTS (rxn05501_c)
   Phosphoenolpyruvate [cytosol] + Ursin [extracellular] <=> Pyruvate [cytosol] + Arbutin-6P [cytosol]
   Genes: 47770__SBML_DOTFSBML_DOT__peg_._1807 and 47770__SBML_DOTFSBML_DOT__peg_._550 and 47770__SBML_DOTFSBML_DOT__peg_._550 and 47770__SBML_DOTFSBML_DOT__peg_._550

17. D-sorbitol transport via PEP:Pyr PTS (rxn10184_c)
   Phosphoenolpyruvate [cytosol] + Sorbitol [extracellular] <=> Pyruvate [cytosol] + Sorbitol 6-phosphate [cytosol]
   Genes: 47770__SBML_DOTFSBML_DOT__peg_._1807

18. D-mannose transport via PEP:Pyr PTS (rxn05610_c)
   Phosphoenolpyruvate [cytosol] + D-Mannose [extracellular] <=> Pyruvate [cytosol] + D-mannose-6-phosphate [cytosol]
   Genes: 47770__SBML_DOTFSBML_DOT__peg_._1401 or ((47770__SBML_DOTFSBML_DOT__peg_._1402 or 47770__SBML_DOTFSBML_DOT__peg_._1907) and 47770__SBML_DOTFSBML_DOT__peg_._1403 and 47770__SBML_DOTFSBML_DOT__peg_._1403 and 47770__SBML_DOTFSBML_DOT__peg_._1807)

19. D-glucose transport via PEP:Pyr PTS (rxn05226_c)
   D-Glucose [extracellular] + Phosphoenolpyruvate [cytosol] <=> Pyruvate [cytosol] + D-glucose-6-phosphate [cytosol]
   Genes: 47770__SBML_DOTFSBML_DOT__peg_._1807

20. trehalose transport via PEP:Pyr PTS (rxn02005_c)
   Phosphoenolpyruvate [cytosol] + TRHL [extracellular] <=> Pyruvate [cytosol] + Trehalose 6-phosphate [cytosol]
   Genes: 47770__SBML_DOTFSBML_DOT__peg_._1738 and 47770__SBML_DOTFSBML_DOT__peg_._1738 and 47770__SBML_DOTFSBML_DOT__peg_._1807

21. cellobiose transport via PEP:Pyr PTS (rxn05518_c)
   Phosphoenolpyruvate [cytosol] + CELB [extracellular] <=> Pyruvate [cytosol] + cellobiose 6-phoshate [cytosol]
   Genes: (47770__SBML_DOTFSBML_DOT__peg_._1417 or 47770__SBML_DOTFSBML_DOT__peg_._1484 or 47770__SBML_DOTFSBML_DOT__peg_._1485 or 47770__SBML_DOTFSBML_DOT__peg_._1837 or 47770__SBML_DOTFSBML_DOT__peg_._750 or 47770__SBML_DOTFSBML_DOT__peg_._764 or 47770__SBML_DOTFSBML_DOT__peg_._765) or 47770__SBML_DOTFSBML_DOT__peg_._1478

22. Cadmium-translocating P-type ATPase (rxn05516_c), EC 3.6.3.3, 3.6.3.46, 3.A.3.-.-
   H2O [cytosol] + ATP [cytosol] + Cd2+ [cytosol] => ADP [cytosol] + Phosphate [cytosol] + H+ [cytosol] + Cd2+ [extracellular]
   Genes: 47770__SBML_DOTFSBML_DOT__peg_._1168 or 47770__SBML_DOTFSBML_DOT__peg_._1660 or 47770__SBML_DOTFSBML_DOT__peg_._372

23. ATP phosphohydrolase (glycerol-3-phosphate-importing) (rxn05158_c), EC 3.6.3.20, 7.6.2.j
   H2O [cytosol] + ATP [cytosol] + Glycerol-3-phosphate [extracellular] => ADP [cytosol] + Phosphate [cytosol] + H+ [cytosol] + Glycerol-3-phosphate [cytosol]
   Genes: 47770__SBML_DOTFSBML_DOT__peg_._1344 or 47770__SBML_DOTFSBML_DOT__peg_._1346

24. H2Ot5 (rxn05319_c)
   H2O [cytosol] => H2O [extracellular]

25. oligopeptide-transporting ATPase (rxn05539_c), EC 3.6.3.23, 3.A.1.5.-
   H2O [cytosol] + ATP [cytosol] + Cys-Gly [extracellular] => ADP [cytosol] + Phosphate [cytosol] + H+ [cytosol] + Cys-Gly [cytosol]
   Genes: (47770__SBML_DOTFSBML_DOT__peg_._1632 or 47770__SBML_DOTFSBML_DOT__peg_._249) or (47770__SBML_DOTFSBML_DOT__peg_._1634 or 47770__SBML_DOTFSBML_DOT__peg_._247) or (47770__SBML_DOTFSBML_DOT__peg_._1633 or 47770__SBML_DOTFSBML_DOT__peg_._250) or (47770__SBML_DOTFSBML_DOT__peg_._1275 or 47770__SBML_DOTFSBML_DOT__peg_._1325 or 47770__SBML_DOTFSBML_DOT__peg_._1637 or 47770__SBML_DOTFSBML_DOT__peg_._182 or 47770__SBML_DOTFSBML_DOT__peg_._183 or 47770__SBML_DOTFSBML_DOT__peg_._1990 or 47770__SBML_DOTFSBML_DOT__peg_._219 or 47770__SBML_DOTFSBML_DOT__peg_._245 or 47770__SBML_DOTFSBML_DOT__peg_._246)

26. oligopeptide-transporting ATPase (rxn05535_c), EC 3.6.3.23, 3.A.1.5.-
   H2O [cytosol] + ATP [cytosol] + Gly-Met [extracellular] => ADP [cytosol] + Phosphate [cytosol] + H+ [cytosol] + Gly-Met [cytosol]
   Genes: (47770__SBML_DOTFSBML_DOT__peg_._1632 or 47770__SBML_DOTFSBML_DOT__peg_._249) or (47770__SBML_DOTFSBML_DOT__peg_._1634 or 47770__SBML_DOTFSBML_DOT__peg_._247) or (47770__SBML_DOTFSBML_DOT__peg_._1633 or 47770__SBML_DOTFSBML_DOT__peg_._250) or (47770__SBML_DOTFSBML_DOT__peg_._1275 or 47770__SBML_DOTFSBML_DOT__peg_._1325 or 47770__SBML_DOTFSBML_DOT__peg_._1637 or 47770__SBML_DOTFSBML_DOT__peg_._182 or 47770__SBML_DOTFSBML_DOT__peg_._183 or 47770__SBML_DOTFSBML_DOT__peg_._1990 or 47770__SBML_DOTFSBML_DOT__peg_._219 or 47770__SBML_DOTFSBML_DOT__peg_._245 or 47770__SBML_DOTFSBML_DOT__peg_._246)

27. phosphate-transporting ATPase (rxn05145_c), EC 3.6.3.27, 3.A.1.7.-, 7.3.2.1
   H2O [cytosol] + ATP [cytosol] + Phosphate [extracellular] <=> ADP [cytosol] + 2 Phosphate [cytosol] + H+ [cytosol]
   Genes: (47770__SBML_DOTFSBML_DOT__peg_._108 or 47770__SBML_DOTFSBML_DOT__peg_._109) and 47770__SBML_DOTFSBML_DOT__peg_._105 and 47770__SBML_DOTFSBML_DOT__peg_._106 and 47770__SBML_DOTFSBML_DOT__peg_._107

28. nonpolar-amino-acid-transporting ATPase (rxn05219_c), EC 3.6.3.22
   H2O [cytosol] + ATP [cytosol] + L-Methionine [extracellular] => ADP [cytosol] + Phosphate [cytosol] + L-Methionine [cytosol] + H+ [cytosol]
   Genes: (47770__SBML_DOTFSBML_DOT__peg_._1994 or 47770__SBML_DOTFSBML_DOT__peg_._640) and 47770__SBML_DOTFSBML_DOT__peg_._638

29. cytochrome oxidase bo3 (ubiquinol-8: 2.5 protons) (rxn10113_c)
   0.5 O2 [cytosol] + 2.5 H+ [cytosol] + Ubiquinol-8 [cytosol] => H2O [cytosol] + 2.5 H+ [extracellular] + Ubiquinone-8 [cytosol]
   Genes: 47770__SBML_DOTFSBML_DOT__peg_._723 and 47770__SBML_DOTFSBML_DOT__peg_._724

30. zinc transport via ABC system (rxn05150_c), EC 3.A.1.15.-, 7.2.2.s
   H2O [cytosol] + ATP [cytosol] + Zn2+ [extracellular] => ADP [cytosol] + Phosphate [cytosol] + Zn2+ [cytosol] + H+ [cytosol]
   Genes: 47770__SBML_DOTFSBML_DOT__peg_._2093

31. oligopeptide-transporting ATPase (rxn05533_c), EC 3.6.3.23, 3.A.1.5.-
   H2O [cytosol] + ATP [cytosol] + ala-L-asp-L [extracellular] => ADP [cytosol] + Phosphate [cytosol] + H+ [cytosol] + ala-L-asp-L [cytosol]
   Genes: (47770__SBML_DOTFSBML_DOT__peg_._1632 or 47770__SBML_DOTFSBML_DOT__peg_._249) or (47770__SBML_DOTFSBML_DOT__peg_._1634 or 47770__SBML_DOTFSBML_DOT__peg_._247) or (47770__SBML_DOTFSBML_DOT__peg_._1633 or 47770__SBML_DOTFSBML_DOT__peg_._250) or (47770__SBML_DOTFSBML_DOT__peg_._1275 or 47770__SBML_DOTFSBML_DOT__peg_._1325 or 47770__SBML_DOTFSBML_DOT__peg_._1637 or 47770__SBML_DOTFSBML_DOT__peg_._182 or 47770__SBML_DOTFSBML_DOT__peg_._183 or 47770__SBML_DOTFSBML_DOT__peg_._1990 or 47770__SBML_DOTFSBML_DOT__peg_._219 or 47770__SBML_DOTFSBML_DOT__peg_._245 or 47770__SBML_DOTFSBML_DOT__peg_._246)

32. Gly-Phe ABC transporters (rxn12850_c), EC 3.A.1.5.-
   H2O [cytosol] + ATP [cytosol] + Gly-Phe [extracellular] => ADP [cytosol] + Phosphate [cytosol] + H+ [cytosol] + Gly-Phe [cytosol]
   Genes: (47770__SBML_DOTFSBML_DOT__peg_._1632 or 47770__SBML_DOTFSBML_DOT__peg_._249) or (47770__SBML_DOTFSBML_DOT__peg_._1634 or 47770__SBML_DOTFSBML_DOT__peg_._247) or (47770__SBML_DOTFSBML_DOT__peg_._1633 or 47770__SBML_DOTFSBML_DOT__peg_._250) or (47770__SBML_DOTFSBML_DOT__peg_._1275 or 47770__SBML_DOTFSBML_DOT__peg_._1325 or 47770__SBML_DOTFSBML_DOT__peg_._1637 or 47770__SBML_DOTFSBML_DOT__peg_._182 or 47770__SBML_DOTFSBML_DOT__peg_._183 or 47770__SBML_DOTFSBML_DOT__peg_._1990 or 47770__SBML_DOTFSBML_DOT__peg_._219 or 47770__SBML_DOTFSBML_DOT__peg_._245 or 47770__SBML_DOTFSBML_DOT__peg_._246)

33. D-serine transport via proton symport (rxn05649_c), EC 2.A.3.1.-
   H+ [extracellular] + D-Serine [extracellular] <=> H+ [cytosol] + D-Serine [cytosol]
   Genes: 47770__SBML_DOTFSBML_DOT__peg_._1004 or 47770__SBML_DOTFSBML_DOT__peg_._1005 or 47770__SBML_DOTFSBML_DOT__peg_._1390

34. SERt2 (rxn05307_c), EC 2.A.42.-.-
   L-Serine [extracellular] + H+ [extracellular] <=> L-Serine [cytosol] + H+ [cytosol]
   Genes: 47770__SBML_DOTFSBML_DOT__peg_._1004 or 47770__SBML_DOTFSBML_DOT__peg_._1005 or 47770__SBML_DOTFSBML_DOT__peg_._1390

35. D-methionine transport via ABC system (rxn05183_c), EC 7.4.2.j
   H2O [cytosol] + ATP [cytosol] + D-Methionine [extracellular] => ADP [cytosol] + Phosphate [cytosol] + H+ [cytosol] + D-Methionine [cytosol]
   Genes: (47770__SBML_DOTFSBML_DOT__peg_._1994 or 47770__SBML_DOTFSBML_DOT__peg_._640) and 47770__SBML_DOTFSBML_DOT__peg_._638

36. Gly-Cys ABC transporters (rxn12848_c), EC 3.A.1.5.-
   H2O [cytosol] + ATP [cytosol] + Gly-Cys [extracellular] => ADP [cytosol] + Phosphate [cytosol] + H+ [cytosol] + Gly-Cys [cytosol]
   Genes: (47770__SBML_DOTFSBML_DOT__peg_._1632 or 47770__SBML_DOTFSBML_DOT__peg_._249) or (47770__SBML_DOTFSBML_DOT__peg_._1634 or 47770__SBML_DOTFSBML_DOT__peg_._247) or (47770__SBML_DOTFSBML_DOT__peg_._1633 or 47770__SBML_DOTFSBML_DOT__peg_._250) or (47770__SBML_DOTFSBML_DOT__peg_._1275 or 47770__SBML_DOTFSBML_DOT__peg_._1325 or 47770__SBML_DOTFSBML_DOT__peg_._1637 or 47770__SBML_DOTFSBML_DOT__peg_._182 or 47770__SBML_DOTFSBML_DOT__peg_._183 or 47770__SBML_DOTFSBML_DOT__peg_._1990 or 47770__SBML_DOTFSBML_DOT__peg_._219 or 47770__SBML_DOTFSBML_DOT__peg_._245 or 47770__SBML_DOTFSBML_DOT__peg_._246)

37. Xanthine ion-coupled transport (rxn05202_c), EC 2.A.40.-.-
   H+ [extracellular] + XAN [extracellular] <=> H+ [cytosol] + XAN [cytosol]
   Genes: 47770__SBML_DOTFSBML_DOT__peg_._1602

38. oligopeptide-transporting ATPase (rxn05547_c), EC 3.6.3.23, 3.A.1.5.-
   H2O [cytosol] + ATP [cytosol] + Gly-Gln [extracellular] => ADP [cytosol] + Phosphate [cytosol] + H+ [cytosol] + Gly-Gln [cytosol]
   Genes: (47770__SBML_DOTFSBML_DOT__peg_._1632 or 47770__SBML_DOTFSBML_DOT__peg_._249) or (47770__SBML_DOTFSBML_DOT__peg_._1634 or 47770__SBML_DOTFSBML_DOT__peg_._247) or (47770__SBML_DOTFSBML_DOT__peg_._1633 or 47770__SBML_DOTFSBML_DOT__peg_._250) or (47770__SBML_DOTFSBML_DOT__peg_._1275 or 47770__SBML_DOTFSBML_DOT__peg_._1325 or 47770__SBML_DOTFSBML_DOT__peg_._1637 or 47770__SBML_DOTFSBML_DOT__peg_._182 or 47770__SBML_DOTFSBML_DOT__peg_._183 or 47770__SBML_DOTFSBML_DOT__peg_._1990 or 47770__SBML_DOTFSBML_DOT__peg_._219 or 47770__SBML_DOTFSBML_DOT__peg_._245 or 47770__SBML_DOTFSBML_DOT__peg_._246)

39. riboflavin transport in via proton symport (rxn05645_c)
   H+ [extracellular] + Riboflavin [extracellular] <=> H+ [cytosol] + Riboflavin [cytosol]
   Genes: 47770__SBML_DOTFSBML_DOT__peg_._1465

40. ATP phosphohydrolase (disaccharide-importing) (rxn05608_c), EC 3.6.3.18
   H2O [cytosol] + ATP [cytosol] + Amylotriose [extracellular] => ADP [cytosol] + Phosphate [cytosol] + H+ [cytosol] + Amylotriose [cytosol]
   Genes: 47770__SBML_DOTFSBML_DOT__peg_._592

41. D-alanine transport via proton symport (rxn05494_c), EC 2.A.3.1.-
   H+ [extracellular] + D-Alanine [extracellular] <=> H+ [cytosol] + D-Alanine [cytosol]
   Genes: (47770__SBML_DOTFSBML_DOT__peg_._1004 or 47770__SBML_DOTFSBML_DOT__peg_._1005 or 47770__SBML_DOTFSBML_DOT__peg_._1390) or (47770__SBML_DOTFSBML_DOT__peg_._1004 or 47770__SBML_DOTFSBML_DOT__peg_._1005 or 47770__SBML_DOTFSBML_DOT__peg_._1390)

42. Na+/malate symporter (rxn05207_c)
   L-Malate [extracellular] + Na+ [extracellular] <=> L-Malate [cytosol] + Na+ [cytosol]
   Genes: 47770__SBML_DOTFSBML_DOT__peg_._1075

43. Maltose permease MAL31 (rxn05605_c), EC 2.A.56.-.-
   H+ [extracellular] + L-Malate [extracellular] <=> H+ [cytosol] + L-Malate [cytosol]
   Genes: 47770__SBML_DOTFSBML_DOT__peg_._1075

44. Maltose-ABC transport (rxn05170_c), EC 3.6.3.18, 3.6.3.19, 3.A.1.1.-
   H2O [cytosol] + ATP [cytosol] + Maltose [extracellular] => ADP [cytosol] + Phosphate [cytosol] + H+ [cytosol] + Maltose [cytosol]
   Genes: 47770__SBML_DOTFSBML_DOT__peg_._592

45. Gly-Try ABC transporters (rxn12851_c), EC 3.A.1.5.-
   H2O [cytosol] + ATP [cytosol] + Gly-Tyr [extracellular] => ADP [cytosol] + Phosphate [cytosol] + H+ [cytosol] + Gly-Tyr [cytosol]
   Genes: (47770__SBML_DOTFSBML_DOT__peg_._1632 or 47770__SBML_DOTFSBML_DOT__peg_._249) or (47770__SBML_DOTFSBML_DOT__peg_._1634 or 47770__SBML_DOTFSBML_DOT__peg_._247) or (47770__SBML_DOTFSBML_DOT__peg_._1633 or 47770__SBML_DOTFSBML_DOT__peg_._250) or (47770__SBML_DOTFSBML_DOT__peg_._1275 or 47770__SBML_DOTFSBML_DOT__peg_._1325 or 47770__SBML_DOTFSBML_DOT__peg_._1637 or 47770__SBML_DOTFSBML_DOT__peg_._182 or 47770__SBML_DOTFSBML_DOT__peg_._183 or 47770__SBML_DOTFSBML_DOT__peg_._1990 or 47770__SBML_DOTFSBML_DOT__peg_._219 or 47770__SBML_DOTFSBML_DOT__peg_._245 or 47770__SBML_DOTFSBML_DOT__peg_._246)

46. ATP phosphohydrolase (ferric-ion-transporting) (rxn05195_c), EC 3.6.3.30, 7.2.2.e
   H2O [cytosol] + ATP [cytosol] + fe3 [extracellular] => ADP [cytosol] + Phosphate [cytosol] + H+ [cytosol] + fe3 [cytosol]

47. Proton sodium antiport (rxn05209_c)
   H+ [cytosol] + Na+ [extracellular] <=> H+ [extracellular] + Na+ [cytosol]
   Genes: 47770__SBML_DOTFSBML_DOT__peg_._978 or 47770__SBML_DOTFSBML_DOT__peg_._978

48. cobalt transport in/out via permease (no H+) (rxn10474_c)
   Co2+ [cytosol] <=> Co2+ [extracellular]
   Genes: 47770__SBML_DOTFSBML_DOT__peg_._1349

49. L-methionine S-oxide transport via ABC system (rxn05613_c)
   H2O [cytosol] + ATP [cytosol] + L-Methionine S-oxide [extracellular] => ADP [cytosol] + Phosphate [cytosol] + H+ [cytosol] + L-Methionine S-oxide [cytosol]
   Genes: (47770__SBML_DOTFSBML_DOT__peg_._1994 or 47770__SBML_DOTFSBML_DOT__peg_._640) and 47770__SBML_DOTFSBML_DOT__peg_._638

50. Transport of a-ketoglutarate, extracellular (rxn05493_c), EC 2.A.1.6.-
   2-Oxoglutarate [extracellular] + H+ [extracellular] <=> 2-Oxoglutarate [cytosol] + H+ [cytosol]
   Genes: 47770__SBML_DOTFSBML_DOT__peg_._1075

51. Mercury (Hg+2) ABC transporter (rxn10343_c)
   H2O [cytosol] + ATP [cytosol] + Hg2+ [cytosol] => ADP [cytosol] + Phosphate [cytosol] + H+ [cytosol] + Hg2+ [extracellular]
   Genes: 47770__SBML_DOTFSBML_DOT__peg_._1168 or 47770__SBML_DOTFSBML_DOT__peg_._1660 or 47770__SBML_DOTFSBML_DOT__peg_._372

52. oligopeptide-transporting ATPase (rxn05544_c), EC 3.6.3.23, 3.A.1.5.-
   H2O [cytosol] + ATP [cytosol] + Ala-Leu [extracellular] => ADP [cytosol] + Phosphate [cytosol] + H+ [cytosol] + Ala-Leu [cytosol]
   Genes: (47770__SBML_DOTFSBML_DOT__peg_._1632 or 47770__SBML_DOTFSBML_DOT__peg_._249) or (47770__SBML_DOTFSBML_DOT__peg_._1634 or 47770__SBML_DOTFSBML_DOT__peg_._247) or (47770__SBML_DOTFSBML_DOT__peg_._1633 or 47770__SBML_DOTFSBML_DOT__peg_._250) or (47770__SBML_DOTFSBML_DOT__peg_._1275 or 47770__SBML_DOTFSBML_DOT__peg_._1325 or 47770__SBML_DOTFSBML_DOT__peg_._1637 or 47770__SBML_DOTFSBML_DOT__peg_._182 or 47770__SBML_DOTFSBML_DOT__peg_._183 or 47770__SBML_DOTFSBML_DOT__peg_._1990 or 47770__SBML_DOTFSBML_DOT__peg_._219 or 47770__SBML_DOTFSBML_DOT__peg_._245 or 47770__SBML_DOTFSBML_DOT__peg_._246)

53. oligopeptide-transporting ATPase (rxn05537_c), EC 3.6.3.23
   H2O [cytosol] + ATP [cytosol] + gly-asp-L [extracellular] => ADP [cytosol] + Phosphate [cytosol] + H+ [cytosol] + gly-asp-L [cytosol]
   Genes: (47770__SBML_DOTFSBML_DOT__peg_._1632 or 47770__SBML_DOTFSBML_DOT__peg_._249) or (47770__SBML_DOTFSBML_DOT__peg_._1634 or 47770__SBML_DOTFSBML_DOT__peg_._247) or (47770__SBML_DOTFSBML_DOT__peg_._1633 or 47770__SBML_DOTFSBML_DOT__peg_._250) or (47770__SBML_DOTFSBML_DOT__peg_._1275 or 47770__SBML_DOTFSBML_DOT__peg_._1325 or 47770__SBML_DOTFSBML_DOT__peg_._1637 or 47770__SBML_DOTFSBML_DOT__peg_._182 or 47770__SBML_DOTFSBML_DOT__peg_._183 or 47770__SBML_DOTFSBML_DOT__peg_._1990 or 47770__SBML_DOTFSBML_DOT__peg_._219 or 47770__SBML_DOTFSBML_DOT__peg_._245 or 47770__SBML_DOTFSBML_DOT__peg_._246)

54. cytochrome oxidase bd (menaquinol-8: 2 protons) (rxn10806_c)
   0.5 O2 [cytosol] + 2 H+ [cytosol] + Menaquinol 8 [cytosol] => H2O [cytosol] + 2 H+ [extracellular] + Menaquinone 8 [cytosol]
   Genes: 47770__SBML_DOTFSBML_DOT__peg_._723 or 47770__SBML_DOTFSBML_DOT__peg_._724

55. Hypoxanthine ion-coupled transport (rxn05201_c)
   H+ [extracellular] + HYXN [extracellular] <=> H+ [cytosol] + HYXN [cytosol]
   Genes: 47770__SBML_DOTFSBML_DOT__peg_._387 or 47770__SBML_DOTFSBML_DOT__peg_._956

56. Dipeptide transport via ABC system (gly-pro-L) (rxn05538_c), EC 3.A.1.5.-
   H2O [cytosol] + ATP [cytosol] + gly-pro-L [extracellular] => ADP [cytosol] + Phosphate [cytosol] + H+ [cytosol] + gly-pro-L [cytosol]
   Genes: (47770__SBML_DOTFSBML_DOT__peg_._1632 or 47770__SBML_DOTFSBML_DOT__peg_._249) or (47770__SBML_DOTFSBML_DOT__peg_._1634 or 47770__SBML_DOTFSBML_DOT__peg_._247) or (47770__SBML_DOTFSBML_DOT__peg_._1633 or 47770__SBML_DOTFSBML_DOT__peg_._250) or (47770__SBML_DOTFSBML_DOT__peg_._1275 or 47770__SBML_DOTFSBML_DOT__peg_._1325 or 47770__SBML_DOTFSBML_DOT__peg_._1637 or 47770__SBML_DOTFSBML_DOT__peg_._182 or 47770__SBML_DOTFSBML_DOT__peg_._183 or 47770__SBML_DOTFSBML_DOT__peg_._1990 or 47770__SBML_DOTFSBML_DOT__peg_._219 or 47770__SBML_DOTFSBML_DOT__peg_._245 or 47770__SBML_DOTFSBML_DOT__peg_._246)

57. maltohexaose transport via ABC system (rxn10174_c)
   H2O [cytosol] + ATP [cytosol] + Maltohexaose [extracellular] => ADP [cytosol] + Phosphate [cytosol] + H+ [cytosol] + Maltohexaose [cytosol]
   Genes: 47770__SBML_DOTFSBML_DOT__peg_._592

58. Gly-Leu ABC transporters (rxn12849_c), EC 3.A.1.5.-
   H2O [cytosol] + ATP [cytosol] + Gly-Leu [extracellular] => ADP [cytosol] + Phosphate [cytosol] + H+ [cytosol] + Gly-Leu [cytosol]
   Genes: (47770__SBML_DOTFSBML_DOT__peg_._1632 or 47770__SBML_DOTFSBML_DOT__peg_._249) or (47770__SBML_DOTFSBML_DOT__peg_._1634 or 47770__SBML_DOTFSBML_DOT__peg_._247) or (47770__SBML_DOTFSBML_DOT__peg_._1633 or 47770__SBML_DOTFSBML_DOT__peg_._250) or (47770__SBML_DOTFSBML_DOT__peg_._1275 or 47770__SBML_DOTFSBML_DOT__peg_._1325 or 47770__SBML_DOTFSBML_DOT__peg_._1637 or 47770__SBML_DOTFSBML_DOT__peg_._182 or 47770__SBML_DOTFSBML_DOT__peg_._183 or 47770__SBML_DOTFSBML_DOT__peg_._1990 or 47770__SBML_DOTFSBML_DOT__peg_._219 or 47770__SBML_DOTFSBML_DOT__peg_._245 or 47770__SBML_DOTFSBML_DOT__peg_._246)

59. O2 transport via diffusion (rxn05468_c)
   O2 [extracellular] <=> O2 [cytosol]

60. Dipeptide transport via ABC system (gly-glu) (rxn05534_c)
   H2O [cytosol] + ATP [cytosol] + gly-glu-L [extracellular] => ADP [cytosol] + Phosphate [cytosol] + H+ [cytosol] + gly-glu-L [cytosol]
   Genes: (47770__SBML_DOTFSBML_DOT__peg_._1632 or 47770__SBML_DOTFSBML_DOT__peg_._249) or (47770__SBML_DOTFSBML_DOT__peg_._1634 or 47770__SBML_DOTFSBML_DOT__peg_._247) or (47770__SBML_DOTFSBML_DOT__peg_._1633 or 47770__SBML_DOTFSBML_DOT__peg_._250) or (47770__SBML_DOTFSBML_DOT__peg_._1275 or 47770__SBML_DOTFSBML_DOT__peg_._1325 or 47770__SBML_DOTFSBML_DOT__peg_._1637 or 47770__SBML_DOTFSBML_DOT__peg_._182 or 47770__SBML_DOTFSBML_DOT__peg_._183 or 47770__SBML_DOTFSBML_DOT__peg_._1990 or 47770__SBML_DOTFSBML_DOT__peg_._219 or 47770__SBML_DOTFSBML_DOT__peg_._245 or 47770__SBML_DOTFSBML_DOT__peg_._246)

61. oligopeptide-transporting ATPase (rxn05540_c), EC 3.6.3.23, 3.A.1.5.-
   H2O [cytosol] + ATP [cytosol] + Ala-Gln [extracellular] => ADP [cytosol] + Phosphate [cytosol] + H+ [cytosol] + Ala-Gln [cytosol]
   Genes: (47770__SBML_DOTFSBML_DOT__peg_._1632 or 47770__SBML_DOTFSBML_DOT__peg_._249) or (47770__SBML_DOTFSBML_DOT__peg_._1634 or 47770__SBML_DOTFSBML_DOT__peg_._247) or (47770__SBML_DOTFSBML_DOT__peg_._1633 or 47770__SBML_DOTFSBML_DOT__peg_._250) or (47770__SBML_DOTFSBML_DOT__peg_._1275 or 47770__SBML_DOTFSBML_DOT__peg_._1325 or 47770__SBML_DOTFSBML_DOT__peg_._1637 or 47770__SBML_DOTFSBML_DOT__peg_._182 or 47770__SBML_DOTFSBML_DOT__peg_._183 or 47770__SBML_DOTFSBML_DOT__peg_._1990 or 47770__SBML_DOTFSBML_DOT__peg_._219 or 47770__SBML_DOTFSBML_DOT__peg_._245 or 47770__SBML_DOTFSBML_DOT__peg_._246)

62. Uracil permease (rxn05197_c), EC 2.A.40.-.-
   H+ [extracellular] + Uracil [extracellular] <=> H+ [cytosol] + Uracil [cytosol]
   Genes: 47770__SBML_DOTFSBML_DOT__peg_._1893

63. ATP phosphohydrolase (polar-amino-acid-importing) (rxn05155_c), EC 3.6.3.21, 7.4.2.1
   H2O [cytosol] + ATP [cytosol] + L-Glutamine [extracellular] => ADP [cytosol] + Phosphate [cytosol] + L-Glutamine [cytosol] + H+ [cytosol]
   Genes: 47770__SBML_DOTFSBML_DOT__peg_._1872

64. Dipeptide transport via ABC system (met-ala) (rxn05536_c), EC 3.A.1.5.-
   H2O [cytosol] + ATP [cytosol] + met-L-ala-L [extracellular] => ADP [cytosol] + Phosphate [cytosol] + H+ [cytosol] + met-L-ala-L [cytosol]
   Genes: (47770__SBML_DOTFSBML_DOT__peg_._1632 or 47770__SBML_DOTFSBML_DOT__peg_._249) or (47770__SBML_DOTFSBML_DOT__peg_._1634 or 47770__SBML_DOTFSBML_DOT__peg_._247) or (47770__SBML_DOTFSBML_DOT__peg_._1633 or 47770__SBML_DOTFSBML_DOT__peg_._250) or (47770__SBML_DOTFSBML_DOT__peg_._1275 or 47770__SBML_DOTFSBML_DOT__peg_._1325 or 47770__SBML_DOTFSBML_DOT__peg_._1637 or 47770__SBML_DOTFSBML_DOT__peg_._182 or 47770__SBML_DOTFSBML_DOT__peg_._183 or 47770__SBML_DOTFSBML_DOT__peg_._1990 or 47770__SBML_DOTFSBML_DOT__peg_._219 or 47770__SBML_DOTFSBML_DOT__peg_._245 or 47770__SBML_DOTFSBML_DOT__peg_._246)

65. Dipeptide transport via ABC system (gly-asn) (rxn05546_c), EC 3.A.1.5.-
   H2O [cytosol] + ATP [cytosol] + gly-asn-L [extracellular] => ADP [cytosol] + Phosphate [cytosol] + H+ [cytosol] + gly-asn-L [cytosol]
   Genes: (47770__SBML_DOTFSBML_DOT__peg_._1632 or 47770__SBML_DOTFSBML_DOT__peg_._249) or (47770__SBML_DOTFSBML_DOT__peg_._1634 or 47770__SBML_DOTFSBML_DOT__peg_._247) or (47770__SBML_DOTFSBML_DOT__peg_._1633 or 47770__SBML_DOTFSBML_DOT__peg_._250) or (47770__SBML_DOTFSBML_DOT__peg_._1275 or 47770__SBML_DOTFSBML_DOT__peg_._1325 or 47770__SBML_DOTFSBML_DOT__peg_._1637 or 47770__SBML_DOTFSBML_DOT__peg_._182 or 47770__SBML_DOTFSBML_DOT__peg_._183 or 47770__SBML_DOTFSBML_DOT__peg_._1990 or 47770__SBML_DOTFSBML_DOT__peg_._219 or 47770__SBML_DOTFSBML_DOT__peg_._245 or 47770__SBML_DOTFSBML_DOT__peg_._246)

66. Potassium uptake (rxn05206_c), EC 1.A.1.-.-
   K+ [extracellular] <=> K+ [cytosol]
   Genes: 47770__SBML_DOTFSBML_DOT__peg_._167

67. oligopeptide-transporting ATPase (rxn05543_c), EC 3.6.3.23, 3.A.1.5.-
   H2O [cytosol] + ATP [cytosol] + Ala-His [extracellular] => ADP [cytosol] + Phosphate [cytosol] + H+ [cytosol] + Ala-His [cytosol]
   Genes: (47770__SBML_DOTFSBML_DOT__peg_._1632 or 47770__SBML_DOTFSBML_DOT__peg_._249) or (47770__SBML_DOTFSBML_DOT__peg_._1634 or 47770__SBML_DOTFSBML_DOT__peg_._247) or (47770__SBML_DOTFSBML_DOT__peg_._1633 or 47770__SBML_DOTFSBML_DOT__peg_._250) or (47770__SBML_DOTFSBML_DOT__peg_._1275 or 47770__SBML_DOTFSBML_DOT__peg_._1325 or 47770__SBML_DOTFSBML_DOT__peg_._1637 or 47770__SBML_DOTFSBML_DOT__peg_._182 or 47770__SBML_DOTFSBML_DOT__peg_._183 or 47770__SBML_DOTFSBML_DOT__peg_._1990 or 47770__SBML_DOTFSBML_DOT__peg_._219 or 47770__SBML_DOTFSBML_DOT__peg_._245 or 47770__SBML_DOTFSBML_DOT__peg_._246)

68. thiamine transport via ABC system (rxn05177_c), EC 7.6.2.p
   H2O [cytosol] + ATP [cytosol] + Thiamin [extracellular] => ADP [cytosol] + Phosphate [cytosol] + H+ [cytosol] + Thiamin [cytosol]
   Genes: 47770__SBML_DOTFSBML_DOT__peg_._458 and 47770__SBML_DOTFSBML_DOT__peg_._459

69. CO2 transporter via diffusion (rxn05467_c)
   CO2 [extracellular] <=> CO2 [cytosol]

70. Transport of putrescine, extracellular (rxn05687_c)
   H+ [extracellular] + Putrescine [extracellular] => H+ [cytosol] + Putrescine [cytosol]

71. Dephospho-CoA transporter (rxn13781_c)
   2 H+ [extracellular] + Dephospho-CoA [extracellular] => 2 H+ [cytosol] + Dephospho-CoA [cytosol]

72. L-tryptophan transport in via proton symport (rxn05663_c), EC 2.A.3.1.-
   L-Tryptophan [extracellular] + H+ [extracellular] => L-Tryptophan [cytosol] + H+ [cytosol]

73. CoA transporter (rxn10832_c)
   CoA [extracellular] => CoA [cytosol]

74. L-valine transport in via proton symport (rxn05669_c)
   H+ [extracellular] + L-Valine [extracellular] => H+ [cytosol] + L-Valine [cytosol]

75. Octadecanoate transport via proton symport (rxn10161_c)
   H+ [extracellular] + ocdca [extracellular] => H+ [cytosol] + ocdca [cytosol]

76. Cobinamide transport via ABC system (rxn10449_c), EC 7.6.2.g
   H2O [cytosol] + ATP [cytosol] + Cobinamide [extracellular] => ADP [cytosol] + Phosphate [cytosol] + H+ [cytosol] + Cobinamide [cytosol]

77. calcium transport in/out via proton antiporter (rxn05514_c), EC 2.A.19.-.-
   Ca2+ [extracellular] + H+ [cytosol] => Ca2+ [cytosol] + H+ [extracellular]

78. Branched chain amino acid:H+ symporter (Isoleucine) (rxn05244_c)
   H+ [extracellular] + L-Isoleucine [extracellular] => H+ [cytosol] + L-Isoleucine [cytosol]

79. spermidine transport via ABC system (rxn05175_c), EC 3.6.3.31
   H2O [cytosol] + ATP [cytosol] + Spermidine [extracellular] => ADP [cytosol] + Phosphate [cytosol] + H+ [cytosol] + Spermidine [cytosol]

80. NADP transporter (rxn13360_c)
   NADP [extracellular] => NADP [cytosol]

81. Menaquinone transport (rxn12664_c)
   Menaquinone 7 [extracellular] => Menaquinone 7 [cytosol]

82. L-lysine reversible transport via proton symport (rxn09674_c)
   L-Lysine [extracellular] + H+ [extracellular] => L-Lysine [cytosol] + H+ [cytosol]

83. chlorideion transport out via diffusion (rxn10473_c)
   Cl- [extracellular] => Cl- [cytosol]

84. ARGt2 (rxn05303_c)
   L-Arginine [extracellular] + H+ [extracellular] => L-Arginine [cytosol] + H+ [cytosol]

85. sulfate transport in via proton symport (rxn05651_c), EC 2.A.53.-.-
   Sulfate [extracellular] + H+ [extracellular] => Sulfate [cytosol] + H+ [cytosol]

86. folate transport via proton simport (rxn05255_c)
   H+ [extracellular] + Folate [extracellular] => H+ [cytosol] + Folate [cytosol]

87. Guanosine ion-coupled transport (rxn05204_c)
   H+ [extracellular] + Guanosine [extracellular] => H+ [cytosol] + Guanosine [cytosol]

88. Heme transport via ABC system (rxn05148_c)
   H2O [cytosol] + ATP [cytosol] + Heme [extracellular] => ADP [cytosol] + Phosphate [cytosol] + Heme [cytosol] + H+ [cytosol]

89. manganese transport in via proton symport (rxn05618_c), EC 2.A.55.-.-
   Mn2+ [extracellular] + H+ [extracellular] => Mn2+ [cytosol] + H+ [cytosol]

90. NADH dehydrogenase (demethylmenaquinone-8 & 2.8 protons) (rxn10124_c), EC 1.6.5.3
   NAD [cytosol] + 2.8 H+ [extracellular] + 2-Demethylmenaquinol 8 [cytosol] => NADH [cytosol] + 3.8 H+ [cytosol] + 2-Demethylmenaquinone 8 [cytosol]

91. M-diaminopimelic acid ABC transport (rxn10145_c), EC 7.4.2.-
   H2O [cytosol] + ATP [cytosol] + meso-2,6-Diaminopimelate [extracellular] => ADP [cytosol] + Phosphate [cytosol] + H+ [cytosol] + meso-2,6-Diaminopimelate [cytosol]

92. Copper transport via ABC system (rxn10481_c)
   H2O [cytosol] + ATP [cytosol] + Cu2+ [extracellular] => ADP [cytosol] + Phosphate [cytosol] + Cu2+ [cytosol] + H+ [cytosol]
   Genes: 47770__SBML_DOTFSBML_DOT__peg_._1168 or 47770__SBML_DOTFSBML_DOT__peg_._1660 or 47770__SBML_DOTFSBML_DOT__peg_._372

93. Copper-transporting ATPase (rxn05528_c), EC 3.6.3.-, 3.6.3.4, 3.A.3.-.-
   H2O [cytosol] + ATP [cytosol] + Cu2+ [cytosol] => ADP [cytosol] + Phosphate [cytosol] + Cu2+ [extracellular] + H+ [cytosol]
   Genes: 47770__SBML_DOTFSBML_DOT__peg_._1168 or 47770__SBML_DOTFSBML_DOT__peg_._1660 or 47770__SBML_DOTFSBML_DOT__peg_._372

94. Mg2+-importing ATPase (rxn10571_c), EC 3.6.3.2, 7.2.2.m
   H2O [cytosol] + ATP [cytosol] + Mg [extracellular] => ADP [cytosol] + Phosphate [cytosol] + H+ [cytosol] + Mg [cytosol]

95. magnesium transport in/out via permease (no H+) (rxn05616_c), EC 1.A.35.-.-
   Mg [cytosol] <=> Mg [extracellular]
   Genes: 47770__SBML_DOTFSBML_DOT__peg_._1349